Biotin metabolism - Lysobacter sp. CW239
KEGG pathway lyw00780
Organism: Lysobacter sp. CW239 (Prokaryotes > Bacteria > other Gammaproteobacteria > Lysobacter)
Derived from the reference map by orthology, which does not show that the pathway is active here.
Only part of this genome's gene assignments is listed here.
Class: Metabolism > Metabolism of cofactors and vitamins

Biotin (vitamin H or vitamin B7) is the essential cofactor of biotin-dependent carboxylases, such as pyruvate carboxylase and acetyl-CoA carboxylase. Mammals cannot synthesize biotin, while in bacteria, fungi, and plants it is synthesized from pimelate thioester through different pathways. In E. coli and many organisms, pimelate thioester is derived from malonyl-ACP. The pathway starts with the methylation to malonyl-ACP methyl ester, followed by the fatty acid chain elongation cycle to form pimeloyl-ACP methyl ester, which is then demethylated to form pimeloyl-ACP. Pimeloyl-ACP is converted to biotin through the final four steps in the biotin bicyclic ring assembly, which are conserved among biotin-producing organisms. In B. subtilis, biotin is derived from pimeloyl-ACP formed by oxidative cleavage of long-chain acyl-ACPs. Some bacteria synthesize biotin from pimeloyl-CoA derived from pimelate. Biotin is covalently attached to biotin-dependent carboxylase by biotin protein ligase, also known as holocarboxylase synthase in mammals, to form an active holocarboxylase. After degradation of the biotinylated carboxylase into biocytin, it is further degraded by biotinidase to release free biotin, which is recycled in holocarboxylase synthesis. Biotin is catabolized by beta-oxidation of the valeric acid side chain or oxidation of sulfur in the heterocyclic ring.

Pimeloyl-ACP biosynthesis, BioC-BioH pathway, malonyl-ACP => pimeloyl-ACP (module M00572, complete in this genome):
Step 1: Malonyl-[acyl-carrier protein] => Malonyl-[acp] methyl ester. S-Adenosyl-L-methionine + Malonyl-[acyl-carrier protein] <=> S-Adenosyl-L-homocysteine + Malonyl-[acp] methyl ester (R09543, EC 2.1.1.197). Catalysed by malonyl-CoA O-methyltransferase: bioC (H2514_00210).
Step 2: Malonyl-[acp] methyl ester => 3-Ketoglutaryl-[acp] methyl ester. Malonyl-[acp] methyl ester + Malonyl-[acyl-carrier protein] <=> 3-Ketoglutaryl-[acp] methyl ester + CO2 + Acyl-carrier protein (R10115, EC 2.3.1.179). Catalysed by 3-oxoacyl-[acyl-carrier-protein] synthase II: fabF (H2514_04105).
Step 3: 3-Ketoglutaryl-[acp] methyl ester => 3-Hydroxyglutaryl-[acp] methyl ester. Reaction R10116.
Step 4: 3-Hydroxyglutaryl-[acp] methyl ester => Enoylglutaryl-[acp] methyl ester. 3-Hydroxyglutaryl-[acp] methyl ester <=> Enoylglutaryl-[acp] methyl ester + H2O (R10117, EC 4.2.1.59). Catalysed by 3-hydroxyacyl-[acyl-carrier-protein] dehydratase: fabZ (H2514_04440).
Step 5: Enoylglutaryl-[acp] methyl ester => Glutaryl-[acp] methyl ester. Reaction R10118.
Step 6: Glutaryl-[acp] methyl ester => 3-Ketopimeloyl-[acp] methyl ester. Glutaryl-[acp] methyl ester + Malonyl-[acyl-carrier protein] <=> 3-Ketopimeloyl-[acp] methyl ester + CO2 + Acyl-carrier protein (R10119, EC 2.3.1.179). Catalysed by 3-oxoacyl-[acyl-carrier-protein] synthase II: fabF.
Step 7: 3-Ketopimeloyl-[acp] methyl ester => 3-Hydroxypimeloyl-[acp] methyl ester. Reaction R10120.
Step 8: 3-Hydroxypimeloyl-[acp] methyl ester => Enoylpimeloyl-[acp] methyl ester. 3-Hydroxypimeloyl-[acp] methyl ester <=> Enoylpimeloyl-[acp] methyl ester + H2O (R10121, EC 4.2.1.59). Catalysed by 3-hydroxyacyl-[acyl-carrier-protein] dehydratase: fabZ.
Step 9: Enoylpimeloyl-[acp] methyl ester => Pimeloyl-[acyl-carrier protein] methyl ester. Reaction R10122.
Step 10: Pimeloyl-[acyl-carrier protein] methyl ester => Pimeloyl-[acyl-carrier protein]. Pimeloyl-[acyl-carrier protein] methyl ester + H2O <=> Pimeloyl-[acyl-carrier protein] + Methanol (R09725, EC 3.1.1.85). Catalysed by pimeloyl-[acyl-carrier protein] methyl ester esterase: bioH (H2514_00205).

Biotin biosynthesis, pimeloyl-ACP/CoA => biotin (module M00123, complete in this genome):
Step 1: Pimeloyl-[acyl-carrier protein] => 8-Amino-7-oxononanoate. Pimeloyl-[acyl-carrier protein] + L-Alanine <=> 8-Amino-7-oxononanoate + Acyl-carrier protein + CO2 (R10124, EC 2.3.1.47). Catalysed by 8-amino-7-oxononanoate synthase: bioF (H2514_00200).
Step 2: New starting compound: Pimeloyl-CoA => 8-Amino-7-oxononanoate. Pimeloyl-CoA + L-Alanine <=> 8-Amino-7-oxononanoate + CoA + CO2 (R03210, EC 2.3.1.47). Catalysed by 8-amino-7-oxononanoate synthase: bioF.
Step 3: 8-Amino-7-oxononanoate => 7,8-Diaminononanoate. S-Adenosyl-L-methionine + 8-Amino-7-oxononanoate <=> S-Adenosyl-4-methylthio-2-oxobutanoate + 7,8-Diaminononanoate (R03231, EC 2.6.1.62). Catalysed by adenosylmethionine---8-amino-7-oxononanoate aminotransferase: H2514_02365.
Step 4: 7,8-Diaminononanoate => Dethiobiotin. ATP + 7,8-Diaminononanoate + CO2 <=> ADP + Orthophosphate + Dethiobiotin (R03182, EC 6.3.3.3). Catalysed by dethiobiotin synthetase: bioD (H2514_11680).
Step 5: Dethiobiotin => Biotin. Dethiobiotin + Sulfur donor + 2 S-Adenosyl-L-methionine + 2 e- + 2 H+ <=> Biotin + 2 L-Methionine + 2 5'-Deoxyadenosine (R01078, EC 2.8.1.6). Catalysed by biotin synthase: bioB (H2514_00195).

Further reactions:
- 8-Amino-7-(carboxyamino)nonanoate => Dethiobiotin. 8-Amino-7-(carboxyamino)nonanoate + ATP <=> Dethiobiotin + ADP + Orthophosphate (R12934, EC 6.3.3.3). Catalysed by dethiobiotin synthetase: bioD.

Modules complete in this genome:
- Biotin biosynthesis, pimeloyl-ACP/CoA => biotin (M00123)
- Pimeloyl-ACP biosynthesis, BioC-BioH pathway, malonyl-ACP => pimeloyl-ACP (M00572)
